One subsystem of bg11-EX_photon_e:127.48-EX_fe2_e:6.61eminus05-EX_fe3_e:6.02eminus05-wt_24h_30Context_Model (extrevaro/e-merlin), a genome-scale metabolic model of an organism or community that the file does not name: 3 reactions and 6 genes.
The model file names no subsystems; reactions are grouped by the subsystem or pathway that their identifiers have in BiGG, VMH, KEGG or MetaCyc, so a group may be only a fragment of its pathway.

1. Glycerate kinase, EC 2.7.1.31
   ATP C10H12N5O13P3 + (R)-Glycerate -> ADP C10H12N5O10P2 + H+ + 3-Phospho-D-glycerate  (cytosol)
   Genes: SGL_RS06360

2. Glycolate dehydrogenase (NAD), EC 1.1.1.26, 1.1.1.29, 1.1.1.79
   Nicotinamide adenine dinucleotide + Glycolate C2H3O3 -> H+ + Nicotinamide adenine dinucleotide - reduced + Glyoxylate  (cytosol)
   Genes: (SGL_RS03315 and SGL_RS04800 and SGL_RS09800) or (SGL_RS03315 and SGL_RS04800 and SGL_RS13765)

3. Glyoxalate carboligase, EC 4.1.1.47
   H+ + 2 Glyoxylate -> CO2 + 2-Hydroxy-3-oxopropanoate  (cytosol)
   Genes: SGL_RS09150

Genes: SGL_RS06360, SGL_RS09150, SGL_RS03315, SGL_RS04800, SGL_RS09800, SGL_RS13765

Subsystem: Glyoxylate Metabolism